A KEGG organism pathway
Organism: Helicobacter pylori BM012A (Prokaryotes > Bacteria > Campylobacterota > Helicobacter)
Derived from the reference map by orthology, which does not show that the pathway is active here.

Genes
* U063_0911: Outer membrane protein HefA of the HefABC multidrug efflux [K12340]
* U063_1511: hypothetical protein [K12340]
* U063_1580: Protein-export membrane protein SecD [K03072]
* U063_1581: Protein-export membrane protein SecF [K03074]
* U063_0149: Preprotein translocase subunit SecE [K03073]
* U063_0351: Preprotein translocase subunit SecG [K03075]
* U063_0309: Preprotein translocase secY subunit [K03076]
* U063_1579: Preprotein translocase subunit YajC [K03210]
* U063_1471: Inner membrane protein translocase component YidC [K03217]
* U063_1091: preprotein translocase subunit SecA [K03070; EC 7.4.2.8]
* U063_1068: Alpha subunit of signal recognition particle receptor protein FtsY [K03110]
* U063_0199: Signal recognition particle [K03106; EC 3.6.5.4]
* U063_0661: Twin-arginine translocation protein TatA [K03116]
* U063_1264: Twin-arginine translocation protein TatB [K03117]
* U063_1265: Twin-arginine translocation protein TatC [K03118]
* U063_0833: cag pathogenicity island protein Cag Alpha [K03196; EC 7.4.2.8]

This pathway is Bacterial secretion system - Helicobacter pylori BM012A.
KEGG pathway heb03070
Class: Environmental Information Processing > Membrane transport
